Lactobacillus oris strain J-1 (Tjmoutinho/Lactobacillus): Reactions with no subsystem (part 2 of 3)
Organism: Limosilactobacillus oris
331 reactions and 314 genes.

109. Lysophospholipase L2 (2-acylglycerophosphoglycerol, n-C14:0), EC 3.1.1.5
   H2O + 2-Acyl-sn-glycero-3-phosphoglycerol tetradecanoyl <-> H+ + Glycerophosphoglycerol + Myristic acid  (cytosol)
   Genes: 1632_._6_._peg_._3192

110. Lysophospholipase L2 (2-acylglycerophosphoglycerol, n-C18:1), EC 3.1.1.5
   H2O + 2-Acyl-sn-glycero-3-phosphoglycerol octadec-11-enoyl <-> H+ + Glycerophosphoglycerol + octadecenoate  (cytosol)
   Genes: 1632_._6_._peg_._3192

111. Lysophospholipase L1 (2-acylglycerophosphoglycerol, n-C14:0) (periplasm), EC 3.1.1.5
   H2O + 1-Acyl-sn-glycero-3-phosphoglycerol tetradecanoyl <-> H+ + Glycerophosphoglycerol + Myristic acid  (cytosol)
   Genes: 1632_._6_._peg_._3192

112. Lysophospholipase L1 (2-acylglycerophosphoglycerol, n-C18:1) (periplasm), EC 3.1.1.5
   H2O + 1-Acyl-sn-glycero-3-phosphoglycerol octadec-11-enoyl <-> H+ + Glycerophosphoglycerol + octadecenoate  (cytosol)
   Genes: 1632_._6_._peg_._3192

113. Lysophospholipase L2 (2-acylglycerophosphoglycerol, n-C16:1), EC 3.1.1.5
   H2O + 2-Acyl-sn-glycero-3-phosphoglycerol hexadec-9-enoyl <-> H+ + Glycerophosphoglycerol + hexadecenoate  (cytosol)
   Genes: 1632_._6_._peg_._3192

114. anteisoheptadecanoyl-CDPdiacylglycerol-serine O-phosphatidyltransferase, EC 2.7.8.8
   L-Serine + CDP-1,2-dianteisoheptadecanoylglycerol -> CMP + 2 H+ + Dianteisoheptadecanoylphosphatidylserine  (cytosol)

115. anteisoheptadecanoyl-phosphatidylserine decarboxylase, EC 4.1.1.65
   2 H+ + Dianteisoheptadecanoylphosphatidylserine -> CO2 + Dianteisoheptadecanoylphosphatidylethanolamine  (cytosol)

116. 12-methyl-tetra-decanoyl-ACP:[acyl-carrier-protein] transferase, EC 2.3.1.0
   CoA + 2 H+ + 12-methyl-tetra-decanoyl-ACP <-> fa4coa + ACP  (cytosol)
   Genes: 1632_._6_._peg_._1581

117. 12-methyl-tridecanoyl-ACP:[acyl-carrier-protein] transferase, EC 2.3.1.0
   CoA + 2 H+ + 12-methyl-tridecanoyl-ACP <-> fa1coa + ACP  (cytosol)
   Genes: 1632_._6_._peg_._1581

118. 15-methyl-hexa-decanoyl-ACP:[acyl-carrier-protein] transferase, EC 2.3.1.0
   CoA + 2 H+ + 15-methyl-hexa-decanoyl-ACP <-> fa11coa + ACP  (cytosol)
   Genes: 1632_._6_._peg_._1581

119. 14-methyl-pentadecanoyl-ACP:[acyl-carrier-protein] transferase, EC 2.3.1.0
   CoA + 2 H+ + 14-methyl-pentadecanoyl-ACP <-> fa6coa + ACP  (cytosol)
   Genes: 1632_._6_._peg_._1581

120. 3-methylbutanoyl-CoA:[acyl-carrier-protein] transferase, EC 2.3.1.0
   Isovaleryl-CoA + ACP <-> CoA + H+ + isovaleryl-ACP  (cytosol)
   Genes: 1632_._6_._peg_._1581

121. 3-methylbutanoyl-ACP:malonyl-[acyl-carrier-protein] C-acyltransferase (decarboxylating), EC 2.3.1.0
   Malonyl-acyl-carrierprotein- + isovaleryl-ACP -> CO2 + ACP + 5-methyl-3-oxo-hexanoyl-ACP  (cytosol)
   Genes: 1632_._6_._peg_._1579 and 1632_._6_._peg_._1583

122. 5-methyl-3-oxo-hexanoyl-ACP:NADP+ oxidoreductase, EC 1.1.1.0
   NADPH + H+ + 5-methyl-3-oxo-hexanoyl-ACP -> NADP + 5-methyl-3-hydroxy-hexanoyl-ACP  (cytosol)

123. 5-methyl-3-hydroxy-hexanoyl-ACP hydro-lyase, EC 4.2.1.0
   5-methyl-3-hydroxy-hexanoyl-ACP -> H2O + 5-methyl-trans-hex-2-enoyl-ACP  (cytosol)

124. 5-methyl-trans-hex-2-enoyl-ACP:NAD+ oxidoreductase (A-specific), EC 1.3.1.0
   NADH + H+ + 5-methyl-trans-hex-2-enoyl-ACP -> NAD + 5-methyl-hexanoyl-ACP  (cytosol)
   Genes: 1632_._6_._peg_._1573

125. 5-methyl-hexanoyl-ACP:malonyl-[acyl-carrier-protein] C-acyltransferase (decarboxylating), EC 2.3.1.0
   Malonyl-acyl-carrierprotein- + 5-methyl-hexanoyl-ACP -> CO2 + ACP + 7-methyl-3-oxo-octanoyl-ACP  (cytosol)
   Genes: 1632_._6_._peg_._1579 and 1632_._6_._peg_._1583

126. 7-methyl-3-oxo-octanoyl-ACP:NADP+ oxidoreductase, EC 1.1.1.0
   NADPH + H+ + 7-methyl-3-oxo-octanoyl-ACP -> NADP + 7-methyl-3-hydroxy-octanoyl-ACP  (cytosol)

127. 7-methyl-3-hydroxy-octanoyl-ACP hydro-lyase, EC 4.2.1.0
   7-methyl-3-hydroxy-octanoyl-ACP -> H2O + 7-methyl-trans-oct-2-enoyl-ACP  (cytosol)

128. 7-methyl-trans-oct-2-enoyl-ACP:NAD+ oxidoreductase (A-specific), EC 1.3.1.0
   NADH + H+ + 7-methyl-trans-oct-2-enoyl-ACP -> NAD + 7-methyl-octanoyl-ACP  (cytosol)
   Genes: 1632_._6_._peg_._1573

129. 7-methyl-octanoyl-ACP:malonyl-[acyl-carrier-protein] C-acyltransferase (decarboxylating), EC 2.3.1.0
   Malonyl-acyl-carrierprotein- + 7-methyl-octanoyl-ACP -> CO2 + ACP + 9-methyl-3-oxo-decanoyl-ACP  (cytosol)
   Genes: 1632_._6_._peg_._1579 and 1632_._6_._peg_._1583

130. 9-methyl-3-oxo-decanoyl-ACP:NADP+ oxidoreductase, EC 1.1.1.0
   NADPH + H+ + 9-methyl-3-oxo-decanoyl-ACP -> NADP + 9-methyl-3-hydroxy-decanoyl-ACP  (cytosol)

131. 9-methyl-3-hydroxy-decanoyl-ACP hydro-lyase, EC 4.2.1.0
   9-methyl-3-hydroxy-decanoyl-ACP -> H2O + 9-methyl-trans-dec-2-enoyl-ACP  (cytosol)

132. 9-methyl-trans-dec-2-enoyl-ACP:NAD+ oxidoreductase (A-specific), EC 1.3.1.0
   NADH + H+ + 9-methyl-trans-dec-2-enoyl-ACP -> NAD + 9-methyl-decanoyl-ACP  (cytosol)
   Genes: 1632_._6_._peg_._1573

133. 9-methyl-decanoyl-ACP:malonyl-[acyl-carrier-protein] C-acyltransferase (decarboxylating), EC 2.3.1.0
   Malonyl-acyl-carrierprotein- + 9-methyl-decanoyl-ACP -> CO2 + ACP + 11-methyl-3-oxo-dodecanoyl-ACP  (cytosol)
   Genes: 1632_._6_._peg_._1579 and 1632_._6_._peg_._1583

134. 11-methyl-3-oxo-dodecanoyl-ACP:NADP+ oxidoreductase, EC 1.1.1.0
   NADPH + H+ + 11-methyl-3-oxo-dodecanoyl-ACP -> NADP + 11-methyl-3-hydroxy-dodecanoyl-ACP  (cytosol)

135. 11-methyl-3-hydroxy-dodecanoyl-ACP hydro-lyase, EC 4.2.1.0
   11-methyl-3-hydroxy-dodecanoyl-ACP -> H2O + 11-methyl-trans-dodec-2-enoyl-ACP  (cytosol)

136. 11-methyl-trans-dodec-2-enoyl-ACP:NAD+ oxidoreductase (A-specific), EC 1.3.1.0
   NADH + H+ + 11-methyl-trans-dodec-2-enoyl-ACP -> NAD + 11-methyl-dodecanoyl-ACP  (cytosol)
   Genes: 1632_._6_._peg_._1573

137. 11-methyl-dodecanoyl-ACP:malonyl-[acyl-carrier-protein] C-acyltransferase (decarboxylating), EC 2.3.1.0
   Malonyl-acyl-carrierprotein- + 11-methyl-dodecanoyl-ACP -> CO2 + ACP + 13-methyl-3-oxo-tetra-decanoyl-ACP  (cytosol)
   Genes: 1632_._6_._peg_._1579 and 1632_._6_._peg_._1583

138. 13-methyl-3-oxo-tetra-decanoyl-ACP:NADP+ oxidoreductase, EC 1.1.1.0
   NADPH + H+ + 13-methyl-3-oxo-tetra-decanoyl-ACP -> NADP + 13-methyl-3-hydroxy-tetra-decanoyl-ACP  (cytosol)

139. 13-methyl-3-hydroxy-tetra-decanoyl-ACP hydro-lyase, EC 4.2.1.0
   13-methyl-3-hydroxy-tetra-decanoyl-ACP -> H2O + 13-methyl-trans-tetra-dec-2-enoyl-ACP  (cytosol)

140. 13-methyl-trans-tetra-dec-2-enoyl-ACP:NAD+ oxidoreductase (A-specific), EC 1.3.1.0
   NADH + H+ + 13-methyl-trans-tetra-dec-2-enoyl-ACP -> NAD + 13-methyl-tetra-decanoyl-ACP  (cytosol)
   Genes: 1632_._6_._peg_._1573

141. 13-methyl-tetra-decanoyl-ACP:malonyl-[acyl-carrier-protein] C-acyltransferase (decarboxylating), EC 2.3.1.0
   Malonyl-acyl-carrierprotein- + 13-methyl-tetra-decanoyl-ACP -> CO2 + ACP + 15-methyl-3-oxo-hexa-decanoyl-ACP  (cytosol)
   Genes: 1632_._6_._peg_._1579 and 1632_._6_._peg_._1583

142. 15-methyl-3-oxo-hexa-decanoyl-ACP:NADP+ oxidoreductase, EC 1.1.1.0
   NADPH + H+ + 15-methyl-3-oxo-hexa-decanoyl-ACP -> NADP + 15-methyl-3-hydroxy-hexa-decanoyl-ACP  (cytosol)

143. 15-methyl-3-hydroxy-hexa-decanoyl-ACP hydro-lyase, EC 4.2.1.0
   15-methyl-3-hydroxy-hexa-decanoyl-ACP -> H2O + 15-methyl-trans-hexa-dec-2-enoyl-ACP  (cytosol)

144. 15-methyl-trans-hexa-dec-2-enoyl-ACP:NAD+ oxidoreductase (A-specific), EC 1.3.1.0
   NADH + H+ + 15-methyl-trans-hexa-dec-2-enoyl-ACP -> NAD + 15-methyl-hexa-decanoyl-ACP  (cytosol)
   Genes: 1632_._6_._peg_._1573

145. 4-methyl-3-oxo-hexanoyl-ACP:NADP+ oxidoreductase, EC 1.1.1.0
   NADPH + H+ + 4-methyl-3-oxo-hexanoyl-ACP -> NADP + 4-methyl-3-hydroxy-hexanoyl-ACP  (cytosol)

146. 4-methyl-3-hydroxy-hexanoyl-ACP hydro-lyase, EC 4.2.1.0
   4-methyl-3-hydroxy-hexanoyl-ACP -> H2O + 4-methyl-trans-hex-2-enoyl-ACP  (cytosol)

147. 4-methyl-trans-hex-2-enoyl-ACP:NAD+ oxidoreductase (A-specific), EC 1.3.1.0
   NADH + H+ + 4-methyl-trans-hex-2-enoyl-ACP -> NAD + 4-methyl-hexanoyl-ACP  (cytosol)
   Genes: 1632_._6_._peg_._1573

148. 4-methyl-hexanoyl-ACP:malonyl-[acyl-carrier-protein] C-acyltransferase (decarboxylating), EC 2.3.1.0
   Malonyl-acyl-carrierprotein- + 4-methyl-hexanoyl-ACP -> CO2 + ACP + 6-methyl-3-oxo-octanoyl-ACP  (cytosol)
   Genes: 1632_._6_._peg_._1579 and 1632_._6_._peg_._1583

149. 6-methyl-3-oxo-octanoyl-ACP:NADP+ oxidoreductase, EC 1.1.1.0
   NADPH + H+ + 6-methyl-3-oxo-octanoyl-ACP -> NADP + 6-methyl-3-hydroxy-octanoyl-ACP  (cytosol)

150. 6-methyl-3-hydroxy-octanoyl-ACP hydro-lyase, EC 4.2.1.0
   6-methyl-3-hydroxy-octanoyl-ACP -> H2O + 6-methyl-trans-oct-2-enoyl-ACP  (cytosol)

151. 6-methyl-trans-oct-2-enoyl-ACP:NAD+ oxidoreductase (A-specific), EC 1.3.1.0
   NADH + H+ + 6-methyl-trans-oct-2-enoyl-ACP -> NAD + 6-methyl-octanoyl-ACP  (cytosol)
   Genes: 1632_._6_._peg_._1573

152. 6-methyl-octanoyl-ACP:malonyl-[acyl-carrier-protein] C-acyltransferase (decarboxylating), EC 2.3.1.0
   Malonyl-acyl-carrierprotein- + 6-methyl-octanoyl-ACP -> CO2 + ACP + 8-methyl-3-oxo-decanoyl-ACP  (cytosol)
   Genes: 1632_._6_._peg_._1579 and 1632_._6_._peg_._1583

153. 8-methyl-3-oxo-decanoyl-ACP:NADP+ oxidoreductase, EC 1.1.1.0
   NADPH + H+ + 8-methyl-3-oxo-decanoyl-ACP -> NADP + 8-methyl-3-hydroxy-decanoyl-ACP  (cytosol)

154. 8-methyl-3-hydroxy-decanoyl-ACP hydro-lyase, EC 4.2.1.0
   8-methyl-3-hydroxy-decanoyl-ACP -> H2O + 8-methyl-trans-dec-2-enoyl-ACP  (cytosol)

155. 8-methyl-trans-dec-2-enoyl-ACP:NAD+ oxidoreductase (A-specific), EC 1.3.1.0
   NADH + H+ + 8-methyl-trans-dec-2-enoyl-ACP -> NAD + 8-methyl-decanoyl-ACP  (cytosol)
   Genes: 1632_._6_._peg_._1573

156. 8-methyl-decanoyl-ACP:malonyl-[acyl-carrier-protein] C-acyltransferase (decarboxylating), EC 2.3.1.0
   Malonyl-acyl-carrierprotein- + 8-methyl-decanoyl-ACP -> CO2 + ACP + 10-methyl-3-oxo-dodecanoyl-ACP  (cytosol)
   Genes: 1632_._6_._peg_._1579 and 1632_._6_._peg_._1583

157. 10-methyl-3-oxo-dodecanoyl-ACP:NADP+ oxidoreductase, EC 1.1.1.0
   NADPH + H+ + 10-methyl-3-oxo-dodecanoyl-ACP -> NADP + 10-methyl-3-hydroxy-dodecanoyl-ACP  (cytosol)

158. 10-methyl-3-hydroxy-dodecanoyl-ACP hydro-lyase, EC 4.2.1.0
   10-methyl-3-hydroxy-dodecanoyl-ACP -> H2O + 10-methyl-trans-dodec-2-enoyl-ACP  (cytosol)

159. 10-methyl-trans-dodec-2-enoyl-ACP:NAD+ oxidoreductase (A-specific), EC 1.3.1.0
   NADH + H+ + 10-methyl-trans-dodec-2-enoyl-ACP -> NAD + 10-methyl-dodecanoyl-ACP  (cytosol)
   Genes: 1632_._6_._peg_._1573

160. 10-methyl-dodecanoyl-ACP:malonyl-[acyl-carrier-protein] C-acyltransferase (decarboxylating), EC 2.3.1.0
   Malonyl-acyl-carrierprotein- + 10-methyl-dodecanoyl-ACP -> CO2 + ACP + 12-methyl-3-oxo-tetra-decanoyl-ACP  (cytosol)
   Genes: 1632_._6_._peg_._1579 and 1632_._6_._peg_._1583

161. 12-methyl-3-oxo-tetra-decanoyl-ACP:NADP+ oxidoreductase, EC 1.1.1.0
   NADPH + H+ + 12-methyl-3-oxo-tetra-decanoyl-ACP -> NADP + 12-methyl-3-hydroxy-tetra-decanoyl-ACP  (cytosol)

162. 12-methyl-3-hydroxy-tetra-decanoyl-ACP hydro-lyase, EC 4.2.1.0
   12-methyl-3-hydroxy-tetra-decanoyl-ACP -> H2O + 12-methyl-trans-tetra-dec-2-enoyl-ACP  (cytosol)

163. 12-methyl-trans-tetra-dec-2-enoyl-ACP:NAD+ oxidoreductase (A-specific), EC 1.3.1.0
   NADH + H+ + 12-methyl-trans-tetra-dec-2-enoyl-ACP -> NAD + 12-methyl-tetra-decanoyl-ACP  (cytosol)
   Genes: 1632_._6_._peg_._1573

164. 12-methyl-tetra-decanoyl-ACP:malonyl-[acyl-carrier-protein] C-acyltransferase (decarboxylating), EC 2.3.1.0
   Malonyl-acyl-carrierprotein- + 12-methyl-tetra-decanoyl-ACP -> CO2 + ACP + 14-methyl-3-oxo-hexa-decanoyl-ACP  (cytosol)
   Genes: 1632_._6_._peg_._1579 and 1632_._6_._peg_._1583

165. 14-methyl-3-oxo-hexa-decanoyl-ACP:NADP+ oxidoreductase, EC 1.1.1.0
   NADPH + H+ + 14-methyl-3-oxo-hexa-decanoyl-ACP -> NADP + 14-methyl-3-hydroxy-hexa-decanoyl-ACP  (cytosol)

166. 14-methyl-3-hydroxy-hexa-decanoyl-ACP hydro-lyase, EC 4.2.1.0
   14-methyl-3-hydroxy-hexa-decanoyl-ACP -> H2O + 14-methyl-trans-hexa-dec-2-enoyl-ACP  (cytosol)

167. 14-methyl-trans-hexa-dec-2-enoyl-ACP:NAD+ oxidoreductase (A-specific), EC 1.3.1.0
   NADH + H+ + 14-methyl-trans-hexa-dec-2-enoyl-ACP -> NAD + 14-methyl-hexa-decanoyl-ACP  (cytosol)
   Genes: 1632_._6_._peg_._1573

168. DNA replication
   -> DNA replication  (cytosol)
   Genes: (1632_._6_._peg_._1178 or 1632_._6_._peg_._1924 or 1632_._6_._peg_._986) and (1632_._6_._peg_._1232 or 1632_._6_._peg_._891) and (1632_._6_._peg_._1606 or 1632_._6_._peg_._924) and (1632_._6_._peg_._1612 or 1632_._6_._peg_._930) and (1632_._6_._peg_._1926 or 1632_._6_._peg_._988) and (1632_._6_._peg_._1927 or 1632_._6_._peg_._989) and (1632_._6_._peg_._1930 or 1632_._6_._peg_._992) and (1632_._6_._peg_._1931 or 1632_._6_._peg_._993) and (1632_._6_._peg_._2346 or 1632_._6_._peg_._795) and (1632_._6_._peg_._2614 or 1632_._6_._peg_._311) and (1632_._6_._peg_._2980 or 1632_._6_._peg_._887) and (1632_._6_._peg_._2997 or 1632_._6_._peg_._872) and (1632_._6_._peg_._3006 or 1632_._6_._peg_._863) and (1632_._6_._peg_._3007 or 1632_._6_._peg_._862) and (1632_._6_._peg_._3012 or 1632_._6_._peg_._857) and 1632_._6_._peg_._2529 and 1632_._6_._peg_._2599 and 1632_._6_._peg_._2975 and 1632_._6_._peg_._2976

169. ATP:guanidinoethyyl-methyl-phosphate phosphotransferase, EC 2.7.3.7
   ATP + Guanidinoethyl methyl phosphate <-> ADP + H+ + N'-Phosphoguanidinoethyl methyl phosphate  (cytosol)
   Genes: 1632_._6_._peg_._1601 or 1632_._6_._peg_._919

170. O-Succinylbenzoyl-CoA 1,4-dihydroxy-2-naphthoate-lyase, EC 4.1.3.36
   Succinylbenzoyl-CoA -> CoA + 1-4-Dihydroxy-2-naphthoate  (cytosol)
   Genes: 1632_._6_._peg_._2906 or 1632_._6_._peg_._3236

171. ATP:D-ribose-5-phosphate 1-phosphotransferase, EC 2.7.1.18
   ATP + H+ + ribose-5-phosphate <-> ADP + Ribose 1,5-bisphosphate  (cytosol)
   Genes: 1632_._6_._peg_._1454 or 1632_._6_._peg_._3297

172. isopentadecanoyl-lipoteichoic acid synthesis (n=24), linked, glucose substituted, EC 2.4.1.52
   24 UDP-glucose + Isopentadecanoyllipoteichoic acid (n=24), linked, unsubstituted <-> 24 UDP + Isopentadecanoyllipoteichoic acid (n=24), linked, glucose substituted  (cytosol)
   Genes: 1632_._6_._peg_._1878 or 1632_._6_._peg_._1879

173. rxn03463, EC 2.4.99.8
   CMP-N-acetylneuraminate + GT1a <-> CMP + H+ + GQ1  (cytosol)
   Genes: 1632_._6_._peg_._2591

174. Acylneuraminyl hydrolase, EC 3.2.1.18
   Neu5Ac + GT1b <-> H2O + GQ1  (cytosol)
   Genes: 1632_._6_._peg_._1474 or 1632_._6_._peg_._673

175. Lactose galactohydrolase, EC 3.2.1.108, 3.2.1.23
   H2O + LACT <-> D-Glucose + Galactose  (cytosol)
   Genes: 1632_._6_._peg_._1653 or (1632_._6_._peg_._1621 or 1632_._6_._peg_._174 or 1632_._6_._peg_._670) or 1632_._6_._peg_._1652 or (1632_._6_._peg_._1621 or 1632_._6_._peg_._174 or 1632_._6_._peg_._670)

176. Maltodextrin glucosidase (maltopentaose)
   H2O + Maltopentaose <-> D-Glucose + Maltotetraose  (cytosol)
   Genes: 1632_._6_._peg_._15

177. Maltodextrin glucosidase (maltohexaose)
   H2O + Maltohexaose <-> D-Glucose + Maltopentaose  (cytosol)
   Genes: 1632_._6_._peg_._15

178. Maltodextrin glucosidase (maltotetraose)
   H2O + Maltotetraose <-> D-Glucose + Amylotriose  (cytosol)
   Genes: 1632_._6_._peg_._15

179. D-glucose aldose-ketose-isomerase, EC 5.3.1.5
   D-Glucose <-> D-Fructose  (cytosol)
   Genes: 1632_._6_._peg_._1471 or 1632_._6_._peg_._2093

180. ATP:D-fructose 6-phosphotransferase, EC 2.7.1.1, 2.7.1.4
   ATP + D-Fructose <-> ADP + H+ + D-fructose-6-phosphate  (cytosol)
   Genes: 1632_._6_._peg_._2094

181. ITP:D-fructose-6-phosphate 1-phosphotransferase, EC 2.7.1.11
   ITP + D-fructose-6-phosphate <-> H+ + IDP + D-fructose-1,6-bisphosphate  (cytosol)
   Genes: 1632_._6_._peg_._2279 or 1632_._6_._peg_._2496 or 1632_._6_._peg_._593

182. UTP:D-fructose-6-phosphate 1-phosphotransferase, EC 2.7.1.11
   UTP + D-fructose-6-phosphate <-> UDP + H+ + D-fructose-1,6-bisphosphate  (cytosol)
   Genes: 1632_._6_._peg_._2279 or 1632_._6_._peg_._2496 or 1632_._6_._peg_._593

183. ADP:D-fructose-6-phosphate 1-phosphotransferase, EC 2.7.1.146
   ADP + D-fructose-6-phosphate <-> AMP + 2 H+ + D-fructose-1,6-bisphosphate  (cytosol)
   Genes: 1632_._6_._peg_._2026 or 1632_._6_._peg_._2030 or 1632_._6_._peg_._2090 or 1632_._6_._peg_._382

184. CTP:D-fructose-6-phosphate 1-phosphotransferase, EC 2.7.1.11
   CTP + D-fructose-6-phosphate <-> H+ + CDP + D-fructose-1,6-bisphosphate  (cytosol)
   Genes: 1632_._6_._peg_._2279 or 1632_._6_._peg_._2496 or 1632_._6_._peg_._593

185. D-mannose-6-phosphate aldose-ketose-isomerase, EC 5.3.1.8
   D-mannose-6-phosphate <-> D-fructose-6-phosphate  (cytosol)
   Genes: 1632_._6_._peg_._1488

186. D-glucose-6-phosphate aldose-ketose-isomerase, EC 5.3.1.9
   D-glucose-6-phosphate <-> D-fructose-6-phosphate  (cytosol)
   Genes: 1632_._6_._peg_._1471 or 1632_._6_._peg_._2093

187. Maltodextrin glucosidase (maltoheptaose)
   H2O + Maltoheptaose <-> D-Glucose + Maltohexaose  (cytosol)
   Genes: 1632_._6_._peg_._15

188. beta-glucosidase (methyl-alpha-D-glucoside), EC 3.2.1.21
   H2O + alpha-Methyl-D-glucoside <-> D-Glucose + Methanol  (cytosol)
   Genes: 1632_._6_._peg_._1474 or 1632_._6_._peg_._673

189. beta-glucosidase, EC 3.2.1.21
   H2O + beta-Methylglucoside <-> D-Glucose + Methanol  (cytosol)
   Genes: 1632_._6_._peg_._1474 or 1632_._6_._peg_._673

190. Gal-beta1->3GalNAc-beta1->4Gal-beta1->4Glc-beta1->1'Cer galactohydrolase, EC 3.2.1.23
   H2O + GA1 <-> Galactose + GA2  (cytosol)
   Genes: 1632_._6_._peg_._1621 or 1632_._6_._peg_._174 or 1632_._6_._peg_._670

191. rxn06752, EC 3.2.1.18
   H2O + GM2 <-> Neu5Ac + GA2  (cytosol)
   Genes: 1632_._6_._peg_._1474 or 1632_._6_._peg_._673

192. rxn06394, EC 3.2.1.18
   Neu5Ac + LacCer <-> H2O + GM3  (cytosol)
   Genes: 1632_._6_._peg_._1474 or 1632_._6_._peg_._673

193. rxn03467, EC 3.2.1.18
   H2O + GT1b <-> Neu5Ac + GD1b  (cytosol)
   Genes: 1632_._6_._peg_._1474 or 1632_._6_._peg_._673

194. rxn06760, EC 3.2.1.18
   Neu5Ac + GM1 <-> H2O + GD1a  (cytosol)
   Genes: 1632_._6_._peg_._1474 or 1632_._6_._peg_._673

195. rxn03185, EC 2.4.99.8
   CMP-N-acetylneuraminate + GD1a <-> CMP + H+ + GT1b  (cytosol)
   Genes: 1632_._6_._peg_._2591

196. rxn06759, EC 2.4.99.8
   CMP-N-acetylneuraminate + GM1 <-> CMP + H+ + GD1b  (cytosol)
   Genes: 1632_._6_._peg_._2591

197. ATP:nucleoside-phosphate phosphotransferase, EC 2.7.4.4
   ATP + Nucleoside phosphate <-> ADP + NDP  (cytosol)
   Genes: 1632_._6_._peg_._2596 or 1632_._6_._peg_._3160

198. myristoyl-lipoteichoic acid synthesis (n=24), unlinked, D-alanine substituted
   24 ATP + 24 D-Alanine + Myristoyllipoteichoic acid (n=24), linked, unsubstituted -> 24 PPi + 24 AMP + 50 H+ + Myristoyllipoteichoic acid (n=24), linked, D-alanine substituted  (cytosol)
   Genes: 1632_._6_._peg_._1852 or 1632_._6_._peg_._3268

199. diacylglycerol kinase (n-C14:1), EC 2.7.1.107
   ATP + 1,2-Diacyl-sn-glycerol ditetradec-7-enoyl <-> ADP + 1,2-ditetradec-7-enoyl-sn-glycerol 3-phosphate  (cytosol)
   Genes: 1632_._6_._peg_._3036

200. CDP-diacylglycerol synthetase (n-C14:1), EC 2.7.7.41
   CTP + 1,2-ditetradec-7-enoyl-sn-glycerol 3-phosphate <-> PPi + H+ + CDP-1,2-ditetradec-7-enoylglycerol  (cytosol)
   Genes: 1632_._6_._peg_._1118 or 1632_._6_._peg_._147

201. O3-acetyl-L-serine:thiosulfate 2-amino-2-carboxyethyltransferase (reducing, L-cysteine-forming), EC 2.5.1.47, 2.5.1.49
   H2S2O3 + O-Acetyl-L-serine + trdrd -> Acetate + H+ + Sulfite + L-Cysteine + trdox  (cytosol)
   Genes: 1632_._6_._peg_._1545 or 1632_._6_._peg_._473

202. citrate oxaloacetate-lyase (forming acetate from the pro-S carboxymethyl group of citrate), EC 4.1.3.6
   Citrate <-> Acetate + Oxaloacetate  (cytosol)
   Genes: 1632_._6_._peg_._2920 or 1632_._6_._peg_._2921 or 1632_._6_._peg_._2919

203. NADH dehydrogenase (menaquinone-8 & 0 protons), EC 1.6.5.3
   NADH + H+ + Menaquinone 8 -> NAD + Menaquinol 8  (cytosol)
   Genes: 1632_._6_._peg_._2772 or 1632_._6_._peg_._939

204. quinone reductase, EC 1.6.5.2, 1.6.5.3
   NADH + H+ + 2-Demethylmenaquinone 8 <-> NAD + 2-Demethylmenaquinol 8  (cytosol)
   Genes: 1632_._6_._peg_._2772 or 1632_._6_._peg_._939

205. rxn02687, EC 1.1.1.379, 1.2.1.-
   NAD + (R)-Mandelate <-> NADH + H+ + Benzoylformate  (cytosol)
   Genes: 1632_._6_._peg_._3019 or 1632_._6_._peg_._3193

206. ATP:sedoheptulose 1-phosphotransferase, EC 2.7.1.3
   ATP + Volemulose <-> ADP + Sedoheptulose 1-phosphate  (cytosol)
   Genes: 1632_._6_._peg_._2140 or 1632_._6_._peg_._3221

207. reduced-riboflavin:NAD+ oxidoreductase, EC 1.5.1.30, 1.5.1.41
   NADH + 2 H+ + Riboflavin <-> NAD + Reduced riboflavin  (cytosol)
   Genes: 1632_._6_._peg_._2588

208. 2-Acetolactate carboxy-lyase, EC 4.1.1.5
   H+ + ALCTT -> CO2 + ACTN  (cytosol)
   Genes: 1632_._6_._peg_._1465

209. NAD kinase (dTTP), EC 2.7.1.23
   NAD + TTP <-> NADP + H+ + dTDP  (cytosol)
   Genes: 1632_._6_._peg_._1284 or 1632_._6_._peg_._765

210. methionyl aminopeptidase
   H2O + gly-pro-L -> Glycine + L-Proline  (cytosol)
   Genes: 1632_._6_._peg_._2403 or 1632_._6_._peg_._2585

211. lactate oxidation, EC 1.1.2.3
   L-Lactate + Ubiquinone-8 -> Pyruvate + Ubiquinol-8  (cytosol)
   Genes: 1632_._6_._peg_._1253 or 1632_._6_._peg_._1543 or 1632_._6_._peg_._170 or 1632_._6_._peg_._3069 or 1632_._6_._peg_._3179

212. 2-Acetolactate pyruvate-lyase (carboxylating), EC 2.2.1.6
   TPP + ALCTT <-> Pyruvate + 2-Hydroxyethyl-ThPP  (cytosol)
   Genes: 1632_._6_._peg_._2848

213. isopentadecanoyl-Diacylglycerol kinase, EC 2.7.1.107
   ATP + 1,2-Diisopentadecanoyl-sn-glycerol <-> ADP + 1,2-diisopentadecanoyl-sn-glycerol 3-phosphate  (cytosol)
   Genes: 1632_._6_._peg_._3036

214. isopentadecanoyl-phosphatidate cytidylyltransferase, EC 2.7.7.41
   CTP + 1,2-diisopentadecanoyl-sn-glycerol 3-phosphate <-> PPi + H+ + CDP-1,2-diisopentadecanoylglycerol  (cytosol)
   Genes: 1632_._6_._peg_._1118 or 1632_._6_._peg_._147

215. Biuret amidohydrolase, EC 3.5.1.84
   H2O + H+ + Biuret <-> CO2 + NH3 + Urea  (cytosol)
   Genes: 1632_._6_._peg_._1244 or 1632_._6_._peg_._2548 or 1632_._6_._peg_._718

216. diacylglycerol kinase (n-C18:1), EC 2.7.1.107
   ATP + 1,2-Diacyl-sn-glycerol dioctadec-11-enoyl <-> ADP + 1,2-dioctadec-11-enoyl-sn-glycerol 3-phosphate  (cytosol)
   Genes: 1632_._6_._peg_._3036

217. CDP-diacylglycerol synthetase (n-C18:1), EC 2.7.7.41
   CTP + 1,2-dioctadec-11-enoyl-sn-glycerol 3-phosphate <-> PPi + H+ + CDP-1,2-dioctadec-11-enoylglycerol  (cytosol)
   Genes: 1632_._6_._peg_._1118 or 1632_._6_._peg_._147

218. diacylglycerol kinase (n-C16:0), EC 2.7.1.107
   ATP + 1,2-Diacyl-sn-glycerol dihexadecanoyl <-> ADP + 1,2-dihexadecanoyl-sn-glycerol 3-phosphate  (cytosol)
   Genes: 1632_._6_._peg_._3036

219. CDP-diacylglycerol synthetase (n-C16:0), EC 2.7.7.41
   CTP + 1,2-dihexadecanoyl-sn-glycerol 3-phosphate <-> PPi + H+ + CDP-1,2-dihexadecanoylglycerol  (cytosol)
   Genes: 1632_._6_._peg_._1118 or 1632_._6_._peg_._147

220. isopentadecanoyl-lipoteichoic acid synthesis (n=24), unlinked, D-alanine substituted
   24 ATP + 24 D-Alanine + Isopentadecanoyllipoteichoic acid (n=24), linked, unsubstituted -> 24 PPi + 24 AMP + 48 H+ + Isopentadecanoyllipoteichoic acid (n=24), linked, D-alanine substituted  (cytosol)
   Genes: 1632_._6_._peg_._1852 or 1632_._6_._peg_._3268

221. 14-methyl-trans-pentadec-2-enoyl-ACP:NAD+ oxidoreductase (A-specific), EC 1.3.1.0
   NADH + H+ + 14-methyl-trans-pentadec-2-enoyl-ACP -> NAD + 14-methyl-pentadecanoyl-ACP  (cytosol)
   Genes: 1632_._6_._peg_._1573

222. Undecaprenyl-diphospho-N-acetylmuramoyl-(N-acetylglucosamine)-, EC 6.3.1.2
   ATP + NH3 + Undecaprenyl-diphospho-N-acetylmuramoyl-(N-acetylglucosamine)-L-alanyl-D-glutamyl-L-lysyl-D-alanyl-D-alanine -> ADP + Phosphate + H+ + Undecaprenyl-diphospho-N-acetylmuramoyl-(N-acetylglucosamine)-L-alanyl-D-glutaminyl-L-lysyl-D-alanyl-D-alanine  (cytosol)
   Genes: 1632_._6_._peg_._2568

223. 10-methyl-trans-undec-2-enoyl-ACP:NAD+ oxidoreductase (A-specific), EC 1.3.1.0
   NADH + H+ + 10-methyl-trans-undec-2-enoyl-ACP -> NAD + 10-methyl-undecanoyl-ACP  (cytosol)
   Genes: 1632_._6_._peg_._1573

224. 10-methyl-undecanoyl-ACP:malonyl-[acyl-carrier-protein] C-acyltransferase (decarboxylating), EC 2.3.1.0
   Malonyl-acyl-carrierprotein- + 10-methyl-undecanoyl-ACP -> CO2 + ACP + 12-methyl-3-oxo-tridecanoyl-ACP  (cytosol)
   Genes: 1632_._6_._peg_._1579 and 1632_._6_._peg_._1583

225. 6-methyl-trans-hept-2-enoyl-ACP:NAD+ oxidoreductase (A-specific), EC 1.3.1.0
   NADH + H+ + 6-methyl-trans-hept-2-enoyl-ACP -> NAD + 6-methyl-heptanoyl-ACP  (cytosol)
   Genes: 1632_._6_._peg_._1573

226. 6-methyl-heptanoyl-ACP:malonyl-[acyl-carrier-protein] C-acyltransferase (decarboxylating), EC 2.3.1.0
   Malonyl-acyl-carrierprotein- + 6-methyl-heptanoyl-ACP -> CO2 + ACP + 8-methyl-3-oxo-nonanoyl-ACP  (cytosol)
   Genes: 1632_._6_._peg_._1579 and 1632_._6_._peg_._1583

227. guanylate kinase (GMP:dATP)
   H+ + dATP + GMP <-> GDP + dADP  (cytosol)
   Genes: 1632_._6_._peg_._2596 or 1632_._6_._peg_._3160

228. rxn03282, EC 1.1.1.1
   NAD + 5beta-Cholestane-3alpha,7alpha,26-triol <-> NADH + H+ + 3alpha,7alpha-Dihydroxy-5beta-cholestan-26-al  (cytosol)
   Genes: 1632_._6_._peg_._1019 or 1632_._6_._peg_._1623 or 1632_._6_._peg_._1734 or 1632_._6_._peg_._2232 or 1632_._6_._peg_._2233 or 1632_._6_._peg_._2289 or 1632_._6_._peg_._269 or 1632_._6_._peg_._2912 or 1632_._6_._peg_._2929 or 1632_._6_._peg_._2930 or 1632_._6_._peg_._3053 or 1632_._6_._peg_._471 or 1632_._6_._peg_._711 or 1632_._6_._peg_._935 or 1632_._6_._peg_._978

229. Isomaltose 6-alpha-D-glucanohydrolase, EC 3.2.1.10
   H2O + Brachiose -> 2 D-Glucose  (cytosol)
   Genes: 1632_._6_._peg_._15

230. RNA transcription
   -> RNA transcription  (cytosol)
   Genes: (1632_._6_._peg_._1107 or 1632_._6_._peg_._3132) and (1632_._6_._peg_._1915 or 1632_._6_._peg_._969) and (1632_._6_._peg_._1916 or 1632_._6_._peg_._970) and (1632_._6_._peg_._1934 or 1632_._6_._peg_._995) and (1632_._6_._peg_._2294 or 1632_._6_._peg_._715) and (1632_._6_._peg_._2295 or 1632_._6_._peg_._716) and (1632_._6_._peg_._2331 or 1632_._6_._peg_._29) and (1632_._6_._peg_._2613 or 1632_._6_._peg_._310) and (1632_._6_._peg_._293 or 1632_._6_._peg_._3030)